Path2Models BMID000000140381: Biotin metabolism
Organism: Leptothrix cholodnii (strain ATCC 51168 / LMG 8142 / SP-6)
18 reactions and 17 genes.
The model assigns no subsystems; reactions are grouped by the KEGG pathway of their KEGG reaction, so a group may be only a fragment of its pathway. Arrows are two-way because the pipeline did not curate directions.

1. Biotinyl-5'-AMP:apo-[carboxylase] ligase (AMP-forming) (MNXR48741_i), EC 6.3.4.10, 6.3.4.11, 6.3.4.15, 6.3.4.9
   H(+) + AMP + Holo-[carboxylase] ⇌ biotinyl-5'-AMP + Apo-[carboxylase]  (intracellular)
   Genes: Lcho_0227

2. biotin:CoA ligase (AMP-forming) (MNXR934_i), EC 6.2.1.11, 6.3.4.10, 6.3.4.11, 6.3.4.15, 6.3.4.9
   H(+) + ATP + biotin ⇌ diphosphate(3-) + biotinyl-5'-AMP  (intracellular)
   Genes: Lcho_0227

3. 6-Carboxyhyxanoate:CoA ligase (AMP-forming) (MNXR1141_i), EC 6.2.1.14
   diphosphate(3-) + AMP + pimeloyl-CoA(5-) ⇌ CoA + pimelate(2-) + ATP  (intracellular)
   Genes: MetaCyc_GHYL_3690_MONOMER

4. 7,8-Diaminononanoate:carbon-dioxide cyclo-ligase (MNXR1455_i), EC 6.3.3.3
   3 H(+) + dethiobiotin(1-) + ADP + phosphate ⇌ 7,8-diaminononanoate cation + CO(2) + ATP  (intracellular)
   Genes: Lcho_3643 or MetaCyc_GHYL_3691_MONOMER

5. 6-Carboxyhexanoyl-CoA:L-alanine C-carboxyhexanoyltransferase (decarboxylating) (MNXR733_i), EC 2.3.1.47
   H(+) + L-alanine zwitterion + pimeloyl-CoA(5-) ⇌ 8-amino-7-oxononanoic acid zwitterion + CoA + CO(2)  (intracellular)
   Genes: Lcho_3642 or MetaCyc_GHYL_3690_MONOMER

6. S-Adenosyl-L-methionine:8-amino-7-oxononanoate aminotransferase (MNXR700_i), EC 2.6.1.62
   8-amino-7-oxononanoic acid zwitterion + S-adenosyl-L-methionine ⇌ 7,8-diaminononanoate cation + S-adenosyl-4-methylthio-2-oxobutanoate  (intracellular)
   Genes: Lcho_3641 or MetaCyc_GHYL_3689_MONOMER

7. RXN-11484.c (MNXR61376_i), EC 2.3.1.47
   8-amino-7-oxononanoic acid zwitterion + CO(2) + holo-[acyl-carrier protein] ⇌ Pimelyl-[acyl-carrier protein] + L-alanine zwitterion  (intracellular)
   Genes: Lcho_3642

8. glutaryl-[acp]-methyl-ester:malonyl-[acyl-carrier protein] C-acyltransferase (decarboxylating) (MNXR61371_i), EC 2.3.1.179, 2.3.1.41
   CO(2) + holo-[acyl-carrier protein] + 3-Ketopimeloyl-[acp] methyl ester ⇌ carboxyacetyl-[acyl-carrier protein] + Glutaryl-[acp] methyl ester  (intracellular)
   Genes: Lcho_0607

9. glutaryl-[acp]-methyl-ester:NADP+ oxidoreductase (MNXR61370_i), EC 1.3.1.10
   H(+) + NADPH + Enoylglutaryl-[acp] methyl ester ⇌ NADP(+) + Glutaryl-[acp] methyl ester  (intracellular)
   Genes: Lcho_1698 or Lcho_2795

10. 3-hydroxyglutaryl-[acp]-methyl-ester:NADP+ oxidoreductase (MNXR61368_i), EC 1.1.1.100
   H(+) + NADPH + 3-Ketoglutaryl-[acp] methyl ester ⇌ NADP(+) + 3-Hydroxyglutaryl-[acp] methyl ester  (intracellular)
   Genes: Lcho_0609 or Lcho_1226 or Lcho_3979

11. 3-hydroxyglutaryl-[acp]-methyl-ester hydro-lyase (MNXR61369_i), EC 4.2.1.59
   H2O + Enoylglutaryl-[acp] methyl ester ⇌ 3-Hydroxyglutaryl-[acp] methyl ester  (intracellular)
   Genes: Lcho_2839

12. 3-hydroxypimeloyl-[acp]-methyl-ester:NADP+ oxidoreductase (MNXR61372_i), EC 1.1.1.100
   H(+) + NADPH + 3-Ketopimeloyl-[acp] methyl ester ⇌ NADP(+) + 3-Hydroxypimeloyl-[acp] methyl ester  (intracellular)
   Genes: Lcho_0609 or Lcho_1226 or Lcho_3979

13. 3-hydroxypimeloyl-[acp]-methyl-ester hydro-lyase (MNXR61373_i), EC 4.2.1.59
   H2O + Enoylpimeloyl-[acp] methyl ester ⇌ 3-Hydroxypimeloyl-[acp] methyl ester  (intracellular)
   Genes: Lcho_2839

14. pimelyl-[acyl-carrier protein]-methyl-ester:NADP+ oxidoreductase (MNXR61374_i), EC 1.3.1.10
   H(+) + NADPH + Enoylpimeloyl-[acp] methyl ester ⇌ Pimelyl-[acyl-carrier protein] methyl ester + NADP(+)  (intracellular)
   Genes: Lcho_1698 or Lcho_2795

15. S-adenosyl-L-methionine:malonyl-CoA O-methyltransferase (MNXR61181_i), EC 2.1.1.197
   H(+) + S-adenosyl-L-homocysteine + Malonyl-[acp] methyl ester ⇌ S-adenosyl-L-methionine + carboxyacetyl-[acyl-carrier protein]  (intracellular)
   Genes: Lcho_3817

16. dethiobiotin:sulfur sulfurtransferase (MNXR59220_i), EC 2.8.1.6
   2 H(+) + dethiobiotin(1-) + 2 S-adenosyl-L-methionine + 2 e(-) + a sulfur acceptor ⇌ biotin + 2 5'-deoxyadenosine + 2 L-methionine zwitterion  (intracellular)
   Genes: Lcho_3644

17. malonyl-[acyl-carrier protein]-methyl-ester:malonyl-[acyl-carrier protein] C-acyltransferase (MNXR61367_i), EC 2.3.1.179, 2.3.1.41
   CO(2) + holo-[acyl-carrier protein] + 3-Ketoglutaryl-[acp] methyl ester ⇌ carboxyacetyl-[acyl-carrier protein] + Malonyl-[acp] methyl ester  (intracellular)
   Genes: Lcho_0607

18. R04869 (MNXR59728_i), EC 3.4.-.-
   2 H2O + Holo-[carboxylase] ⇌ Biocytin + 2 a peptide  (intracellular)
   Genes: Lcho_1471

Genes: Lcho_0227, Lcho_3644, Lcho_3643, MetaCyc_GHYL_3691_MONOMER, Lcho_3641, MetaCyc_GHYL_3689_MONOMER, Lcho_1471, Lcho_3642, MetaCyc_GHYL_3690_MONOMER, Lcho_3817, Lcho_0609, Lcho_1226, Lcho_3979, Lcho_2839, Lcho_1698, Lcho_2795, Lcho_0607